One subsystem of SRR9206141.asm1 (Gibbons-Lab/2021_microbiome_course_data), a genome-scale metabolic model of an organism or community that the file does not name: 7 reactions and 4 genes.
The model file names no subsystems; reactions are grouped by the subsystem or pathway that their identifiers have in BiGG, VMH, KEGG or MetaCyc, so a group may be only a fragment of its pathway.

1. Acetate CoA ligase AMP-forming
   Acetate + ATP -> Acetyl adenylate + Diphosphate  (cytosol)
   Genes: k141_103_50

2. Acetyl adenylate CoA ligase AMP-forming
   Acetyl adenylate + CoA <-> Acetyl-CoA + AMP  (cytosol)
   Genes: k141_103_50

3. Alpha-D-Glucose 1-epimerase
   D-Glucose <-> Beta-D-Glucose  (cytosol)

4. ATP D-glucose 6-phosphotransferase
   ATP + Beta-D-Glucose -> ADP + Beta D glucose 6 phosphate + H+  (cytosol)
   Genes: k141_24_36

5. Aldose 1-epimerase, EC 5.1.3.3
   Alpha D-glucose <-> D-Glucose  (cytosol)
   Genes: k141_123_32

6. Hexokinase (D-glucose:ATP)
   ATP + D-Glucose -> ADP + D-Glucose 6-phosphate + H+  (cytosol)
   Genes: k141_24_36

7. Ribokinase reversible
   ATP + D-Ribose -> ADP + Alpha-D-Ribose 5-phosphate + H+  (cytosol)
   Genes: k141_54_111

Genes: k141_103_50, k141_24_36, k141_123_32, k141_54_111

Subsystem: Carbohydrate Metabolism